Tyrosine, Tryptophan, and Phenylalanine Metabolism in an organism or community that the file does not name
Subsystem of 1208 (emmaatlls/git_repository_emma), a genome-scale metabolic model of an organism or community that the file does not name. It holds 22 reactions and 32 genes.
The model file names no subsystems; reactions are grouped by the subsystem or pathway that their identifiers have in BiGG, VMH, KEGG or MetaCyc, so a group may be only a fragment of its pathway.

1. Aldehyde dehydrogenase  indole 3 acetaldehyde  NADP, EC 1.2.1.5
   H2O + Indole 3 acetaldehyde + NADP+ => 2 H+ + Indole 3 acetate + NADPH  (cytosol)
   Genes: GJPKOK_00016 or GJPKOK_00449 or GJPKOK_01170

2. Amidase, EC 3.5.1.11, 3.5.1.4
   H2O + 2 Phenylacetamide => Ammonium + Phenylacetic acid  (cytosol)
   Genes: GJPKOK_03100

3. 3-deoxy-D-arabino-heptulosonate 7-phosphate synthetase, EC 2.5.1.54
   D-Erythrose 4-phosphate + H2O + Phosphoenolpyruvate => 2-Dehydro-3-deoxy-D-arabino-heptonate 7-phosphate + Phosphate  (cytosol)
   Genes: GJPKOK_00880 or GJPKOK_02513

4. 3-dehydroquinate synthase, EC 4.2.3.4
   2-Dehydro-3-deoxy-D-arabino-heptonate 7-phosphate => 3-Dehydroquinate + Phosphate  (cytosol)
   Genes: GJPKOK_01995

5. 3-dehydroquinate dehydratase, irreversible, EC 4.2.1.10
   3-Dehydroquinate => 3-Dehydroshikimate + H2O  (cytosol)
   Genes: GJPKOK_00517

6. Shikimate dehydrogenase, EC 1.1.1.25, 1.1.1.282
   3-Dehydroshikimate + H+ + NADPH <=> NADP+ + Shikimate  (cytosol)
   Genes: GJPKOK_00212 or GJPKOK_01365 or GJPKOK_01990 or GJPKOK_03392

7. Shikimate kinase, EC 2.7.1.71
   ATP + Shikimate => ADP + H+ + Shikimate 5-phosphate  (cytosol)
   Genes: GJPKOK_01992

8. 3-phosphoshikimate 1-carboxyvinyltransferase, EC 2.5.1.19
   Phosphoenolpyruvate + Shikimate 5-phosphate <=> 5-O-(1-Carboxyvinyl)-3-phosphoshikimate + Phosphate  (cytosol)
   Genes: GJPKOK_01601

9. Chorismate synthase, EC 4.2.3.5
   5-O-(1-Carboxyvinyl)-3-phosphoshikimate => Chorismate + Phosphate  (cytosol)
   Genes: GJPKOK_01991

10. Anthranilate synthase, EC 4.1.3.27
   Chorismate + L-Glutamine => Anthranilate + L-Glutamate + H+ + Pyruvate  (cytosol)
   Genes: GJPKOK_00114 or GJPKOK_00115 or GJPKOK_02317

11. Anthranilate phosphoribosyltransferase, EC 2.4.2.18
   Anthranilate + 5-Phospho-alpha-D-ribose 1-diphosphate => Diphosphate + N-(5-Phospho-D-ribosyl)anthranilate  (cytosol)
   Genes: GJPKOK_02074

12. Phosphoribosylanthranilate isomerase (irreversible), EC 5.3.1.24
   N-(5-Phospho-D-ribosyl)anthranilate => 1-(2-Carboxyphenylamino)-1-deoxy-D-ribulose 5-phosphate  (cytosol)
   Genes: GJPKOK_00508 or GJPKOK_02603

13. Indole-3-glycerol-phosphate synthase, EC 4.1.1.48
   1-(2-Carboxyphenylamino)-1-deoxy-D-ribulose 5-phosphate + H+ => C'-(3-Indolyl)-glycerol 3-phosphate + CO2 + H2O  (cytosol)
   Genes: GJPKOK_02314

14. Tryptophan synthase (indoleglycerol phosphate), EC 4.2.1.20
   C'-(3-Indolyl)-glycerol 3-phosphate + L-Serine => Glyceraldehyde 3-phosphate + H2O + L-Tryptophan  (cytosol)
   Genes: GJPKOK_02312 and GJPKOK_02313

15. Tryptophan synthase (indoleglycerol phosphate), EC 4.1.2.8, 4.2.1.20
   C'-(3-Indolyl)-glycerol 3-phosphate => Glyceraldehyde 3-phosphate + Indole  (cytosol)
   Genes: GJPKOK_02312 and GJPKOK_02313

16. Tryptophan synthase (indole), EC 4.2.1.122, 4.2.1.20
   Indole + L-Serine => H2O + L-Tryptophan  (cytosol)
   Genes: GJPKOK_02312 and GJPKOK_02313

17. Phenylalanine transaminase, EC 2.6.1.1, 2.6.1.5, 2.6.1.57, 2.6.1.9
   2-Oxoglutarate + L-Phenylalanine <=> L-Glutamate + Phenylpyruvate  (cytosol)
   Genes: GJPKOK_01258 or GJPKOK_01406 or GJPKOK_02654

18. Tyrosine transaminase, EC 2.6.1.1, 2.6.1.5, 2.6.1.57, 2.6.1.9
   2-Oxoglutarate + L-Tyrosine <=> 3-(4-Hydroxyphenyl)pyruvate + L-Glutamate  (cytosol)
   Genes: GJPKOK_01258 or GJPKOK_01406 or GJPKOK_02654

19. Tyrosine transaminase  irreversible, EC 2.6.1.1, 2.6.1.5, 2.6.1.57, 2.6.1.9
   3-(4-Hydroxyphenyl)pyruvate + L-Glutamate => 2-Oxoglutarate + L-Tyrosine  (cytosol)
   Genes: GJPKOK_01258

20. Chorismate mutase, EC 5.4.99.5
   Chorismate => Prephenate  (cytosol)
   Genes: GJPKOK_00460 or GJPKOK_01526 or GJPKOK_01951

21. Prephenate dehydrogenase, EC 1.3.1.12
   NAD+ + Prephenate => 3-(4-Hydroxyphenyl)pyruvate + CO2 + NADH  (cytosol)
   Genes: GJPKOK_01951 or GJPKOK_02538

22. Prephenate dehydratase, EC 4.2.1.51, 4.2.1.91
   H+ + Prephenate => CO2 + H2O + Phenylpyruvate  (cytosol)
   Genes: GJPKOK_00460 or GJPKOK_01526 or GJPKOK_03927

Genes: GJPKOK_00016, GJPKOK_00449, GJPKOK_01170, GJPKOK_03100, GJPKOK_02074, GJPKOK_00114, GJPKOK_00115, GJPKOK_02317, GJPKOK_00460, GJPKOK_01526, GJPKOK_01951, GJPKOK_01991, GJPKOK_00880, GJPKOK_02513, GJPKOK_01995, GJPKOK_00517, GJPKOK_02314, GJPKOK_01258, GJPKOK_01406, GJPKOK_02654, GJPKOK_02538, GJPKOK_03927, GJPKOK_00508, GJPKOK_02603, GJPKOK_01601, GJPKOK_00212, GJPKOK_01365, GJPKOK_01990, GJPKOK_03392, GJPKOK_01992, GJPKOK_02312, GJPKOK_02313